Path2Models BMID000000142045: Peptidoglycan biosynthesis
Organism: Acidaminococcus intestini (strain RyC-MR95)
14 reactions and 11 genes.
The model assigns no subsystems; reactions are grouped by the KEGG pathway of their KEGG reaction, so a group may be only a fragment of its pathway. Arrows are two-way because the pipeline did not curate directions.

1. UDP-N-acetylmuramoyl-L-alanyl-D-glutamyl-meso-2,6-diaminoheptanedioate:D-alanyl-D-alanine ligase(ADP-forming) (MNXR5251_i), EC 6.3.2.10, 6.3.2.15
   H(+) + UDP-N-acetylmuramoyl-L-alanyl-D-glutamyl-6-carboxy-L-lysyl-D-alanyl-D-alanine + ADP + phosphate <=> UDP-N-acetylmuramoyl-L-alanyl-D-gamma-glutamyl-meso-2,6-diaminoheptanedioate(4-) + ATP + D-alanyl-D-alanine  (intracellular)
   Genes: Acin_1530

2. D-alanine:D-alanine ligase (ADP-forming) (MNXR614_i), EC 6.3.2.4
   H(+) + D-alanyl-D-alanine + ADP + phosphate <=> 2 D-alanine zwitterion + ATP  (intracellular)
   Genes: Acin_1525

3. UDP-N-acetylmuramoyl-L-alanyl-D-glutamyl-L-lysine:alanyl-D-alanine ligase (ADP-forming) (MNXR56012_i), EC 6.3.2.10
   H(+) + ADP + UDP-N-acetyl-alpha-D-muramoyl-L-alanyl-gamma-D-glutamyl-L-lysyl-D-alanyl-D-alanine + phosphate <=> ATP + D-alanyl-D-alanine + UDP-N-acetylmuramoyl-L-alanyl-D-gamma-glutamyl-L-lysine(3-)  (intracellular)
   Genes: Acin_1530

4. UDP-N-acetylmuramoyl-L-alanyl-D-glutamate:(L)-meso-2,6-diaminoheptanedioate gamma-ligase (ADP-forming) (MNXR5186_i), EC 6.3.2.13
   H(+) + UDP-N-acetylmuramoyl-L-alanyl-D-gamma-glutamyl-meso-2,6-diaminoheptanedioate(4-) + ADP + phosphate <=> ATP + meso-2,6-diaminopimelic acid dizwitterion + UDP-N-acetylmuramoyl-L-alanyl-D-glutamate(4-)  (intracellular)
   Genes: Acin_1531

5. UDP-N-acetylmuramoyl-L-alanine:D-glutamate ligase(ADP-forming) (MNXR5205_i), EC 6.3.2.9
   H(+) + ADP + phosphate + UDP-N-acetylmuramoyl-L-alanyl-D-glutamate(4-) <=> UDP-N-acetylmuramoyl-L-alaninate(3-) + ATP + D-glutamate  (intracellular)
   Genes: Acin_1528

6. UDP-N-acetylmuramate:L-alanine ligase (ADP-forming) (MNXR55986_i), EC 6.3.2.8
   H(+) + UDP-N-acetylmuramoyl-L-alaninate(3-) + ADP + phosphate <=> ATP + L-alanine zwitterion + UDP-N-acetyl-alpha-D-muramate  (intracellular)
   Genes: Acin_1526

7. UDP-N-acetylmuramate:NADP+ oxidoreductase (MNXR56251_i), EC 1.1.1.158
   H(+) + NADH(2-) + UDP-N-acetyl-3-O-(1-carboxylatovinyl)-alpha-D-glucosamine <=> UDP-N-acetyl-alpha-D-muramate + NAD(+)  (intracellular)
   Genes: Acin_1288 or Acin_1476

8. UDP-N-acetylmuramate:NADP+ oxidoreductase (MNXR55988_i), EC 1.1.1.158
   H(+) + UDP-N-acetyl-3-O-(1-carboxylatovinyl)-alpha-D-glucosamine + NADPH <=> NADP(+) + UDP-N-acetyl-alpha-D-muramate  (intracellular)
   Genes: Acin_1288 or Acin_1476

9. undecaprenyl-diphosphate phosphohydrolase (MNXR56541_i), EC 3.6.1.27
   H2O + Undecaprenyl diphosphate <=> H(+) + ditrans,octacis-undecaprenyl phosphate + phosphate  (intracellular)
   Genes: Acin_2216

10. UDPMurAc(oyl-L-Ala-D-gamma-Glu-L-Lys-D-Ala-D-Ala):undecaprenyl-phosphate phospho-N-acetylmuramoyl-pentapeptide-transferase (MNXR59903_i), EC 2.7.8.13
   undecaprenyldiphosphonato-N-acetylmuramoyl-L-alanyl-D-gamma-glutamyl-L-lysyl-D-alanyl-D-alanine + UMP(2-) <=> UDP-N-acetyl-alpha-D-muramoyl-L-alanyl-gamma-D-glutamyl-L-lysyl-D-alanyl-D-alanine + ditrans,octacis-undecaprenyl phosphate  (intracellular)
   Genes: Acin_1529

11. UDP-N-acetylmuramoyl-L-alanyl-gamma-D-glutamyl-meso-2,6-diaminopimeloyl-D-alanyl-D-alanine:undecaprenyl-phosphate phospho-N-acetylmuramoyl-pentapeptide-transferase (MNXR36199_i), EC 2.7.8.13
   UDP-N-acetylmuramoyl-L-alanyl-D-glutamyl-6-carboxy-L-lysyl-D-alanyl-D-alanine + ditrans,octacis-undecaprenyl phosphate <=> N-acetylmuramoyl-L-alanyl-D-glutamyl-meso-2,6-diaminopimelyl-D-alanyl-D-alanine-diphosphoundecaprenol + UMP(2-)  (intracellular)
   Genes: Acin_1529

12. UDP-N-acetyl-D-glucosamine:undecaprenyl-diphospho-N-acetylmuramoyl-L-alanyl-gamma-D-glutamyl-meso-2,6-diaminopimeloyl-D-alanyl-D-alanine 4-beta-N-acetylglucosaminlytransferase (MNXR55985_i), EC 2.4.1.227
   H(+) + N-acetylmuramoyl-L-alanyl-D-glutamyl-meso-2,6-diaminopimelyl-D-alanyl-D-alanine-diphosphoundecaprenyl-N-acetylglucosamine + UDP <=> N-acetylmuramoyl-L-alanyl-D-glutamyl-meso-2,6-diaminopimelyl-D-alanyl-D-alanine-diphosphoundecaprenol + UDP-N-acetyl-alpha-D-glucosamine(2-)  (intracellular)
   Genes: Acin_1527

13. Phosphoenolpyruvate:UDP-N-acetyl-D-glucosamine 1-carboxyvinyl-transferase (MNXR55980_i), EC 2.5.1.7
   UDP-N-acetyl-alpha-D-glucosamine(2-) + phosphoenolpyruvate <=> UDP-N-acetyl-3-O-(1-carboxylatovinyl)-alpha-D-glucosamine + phosphate  (intracellular)
   Genes: Acin_1784

14. UDP-N-acetyl-D-glucosamine:N-acetyl-alpha-D-muramyl(oyl-L-Ala-gamma-D-Glu-L-Lys-D-Ala-D-Ala)-diphosphoundecaprenol 4-beta-N-acetylglucosaminlytransferase (MNXR55984_i), EC 2.4.1.227
   H(+) + undecaprenyldiphosphonato-N-acetyl-(N-acetylglucosaminyl)muramoyl-L-alanyl-gamma-D-glutamyl-L-lysyl-D-alanyl-D-alanine + UDP <=> undecaprenyldiphosphonato-N-acetylmuramoyl-L-alanyl-D-gamma-glutamyl-L-lysyl-D-alanyl-D-alanine + UDP-N-acetyl-alpha-D-glucosamine(2-)  (intracellular)
   Genes: Acin_1527

Genes: Acin_1530, Acin_1531, Acin_1526, Acin_1528, Acin_1525, Acin_1784, Acin_1288, Acin_1476, Acin_2216, Acin_1527, Acin_1529